One subsystem of Path2Models BMID000000140337, a genome-scale metabolic model of Paracoccus denitrificans (strain Pd 1222): 17 reactions and 38 genes.
The model assigns no subsystems; reactions are grouped by the KEGG pathway of their KEGG reaction, so a group may be only a fragment of its pathway. Arrows are two-way because the pipeline did not curate directions.

1. ATP:L-aspartate 4-phosphotransferase, EC 2.7.2.4
   ATP + L-aspartate(1-) <-> 4-phosphonato-L-aspartic acid(2-) + ADP  (intracellular)
   Genes: Pden_0862 or MetaCyc_GCVQ_874_MONOMER

2. L-Aspartate-4-semialdehyde:NADP+ oxidoreductase (phosphorylating), EC 1.2.1.11
   H(+) + 4-phosphonato-L-aspartic acid(2-) + NADPH <-> L-aspartate 4-semialdehyde + NADP(+) + phosphate  (intracellular)
   Genes: Pden_2775 or MetaCyc_GCVQ_2816_MONOMER

3. L-Homoserine:NAD+ oxidoreductase, EC 1.1.1.3
   H(+) + NADH(2-) + L-aspartate 4-semialdehyde <-> L-homoserine zwitterion + NAD(+)  (intracellular)
   Genes: Pden_3678

4. L-homoserine:NADP+ oxidoreductase, EC 1.1.1.3
   H(+) + L-aspartate 4-semialdehyde + NADPH <-> L-homoserine zwitterion + NADP(+)  (intracellular)
   Genes: Pden_3678 or MetaCyc_GCVQ_3721_MONOMER

5. 2,3,4,5-Tetrahydrodipicolinate:NADP+ oxidoreductase, EC 1.3.1.26
   H(+) + NADPH + (S)-2,3-dihydrodipicolinate <-> (S)-2,3,4,5-tetrahydrodipicolinate(2-) + NADP(+)  (intracellular)
   Genes: Pden_2798

6. 2,3,4,5-Tetrahydrodipicolinate:NAD+ oxidoreductase, EC 1.3.1.26
   H(+) + NADH(2-) + (S)-2,3-dihydrodipicolinate <-> (S)-2,3,4,5-tetrahydrodipicolinate(2-) + NAD(+)  (intracellular)
   Genes: Pden_2798

7. N6-(L-1,3-Dicarboxypropyl)-L-lysine:NAD+ oxidoreductase (L-lysine-forming), EC 1.5.1.7
   H2O + L-saccharopine + NAD(+) <-> H(+) + NADH(2-) + 2-oxoglutarate + L-lysinium(1+)  (intracellular)
   Genes: Pden_2709

8. N-Succinyl-L-2,6-diaminoheptanedioate:2-oxoglutarate amino-transferase, EC 2.6.1.17
   L-2-succinylamino-6-oxoheptanedioate(3-) + L-glutamate <-> N-(3-carboxylatopropionyl)-LL-2,6-diaminopimelate(2-) + 2-oxoglutarate  (intracellular)
   Genes: Pden_2041

9. N-Succinyl-LL-2,6-diaminoheptanedioate amidohydrolase, EC 3.5.1.18
   succinate(2-) + (2S,6S)-2,6-diaminopimelic acid dizwitterion <-> N-(3-carboxylatopropionyl)-LL-2,6-diaminopimelate(2-) + H2O  (intracellular)
   Genes: Pden_2842 or Pden_3894 or MetaCyc_GCVQ_2884_MONOMER or MetaCyc_GCVQ_3937_MONOMER

10. meso-2,6-diaminoheptanedioate carboxy-lyase (L-lysine-forming), EC 4.1.1.20
   H(+) + meso-2,6-diaminopimelic acid dizwitterion <-> CO(2) + L-lysinium(1+)  (intracellular)
   Genes: Pden_1290 or Pden_2020 or MetaCyc_GCVQ_1305_MONOMER or MetaCyc_GCVQ_2059_MONOMER or MetaCyc_GCVQ_2361_MONOMER

11. Succinyl-CoA:2,3,4,5-tetrahydropyridine-2,6-dicarboxylate N-succinyltransferase, EC 2.3.1.117
   H2O + (S)-2,3,4,5-tetrahydrodipicolinate(2-) + succinyl-CoA(5-) <-> CoA + L-2-succinylamino-6-oxoheptanedioate(3-)  (intracellular)
   Genes: Pden_2514

12. R04336, EC 3.5.99.-
   H(+) + H2O + (S)-2,3,4,5-tetrahydrodipicolinate(2-) <-> (S)-2-amino-6-oxopimelate  (intracellular)

13. L-aspartate-4-semialdehyde hydro-lyase [adding pyruvate and cyclizing; (2S,4S)-4-hydroxy-2,3,4,5-tetrahydrodipicolinate-forming], EC 4.3.3.-, 4.3.3.7
   pyruvate + L-aspartate 4-semialdehyde <-> H(+) + H2O + (4S)-4-hydroxy-2,3,4,5-tetrahydro-(2S)-dipicolinate  (intracellular)
   Genes: Pden_0704 or Pden_3424 or Pden_4753 or Pden_4867 or Pden_4876 or MetaCyc_GCVQ_4709_MONOMER or MetaCyc_GCVQ_4796_MONOMER or MetaCyc_GCVQ_4910_MONOMER or MetaCyc_GCVQ_4919_MONOMER or MetaCyc_GCVQ_3467_MONOMER or MetaCyc_GCVQ_715_MONOMER

14. UDP-N-acetylmuramoyl-L-alanyl-D-glutamyl-meso-2,6-diaminoheptanedioate:D-alanyl-D-alanine ligase(ADP-forming), EC 6.3.2.10, 6.3.2.15
   H(+) + UDP-N-acetylmuramoyl-L-alanyl-D-glutamyl-6-carboxy-L-lysyl-D-alanyl-D-alanine + ADP + phosphate <-> UDP-N-acetylmuramoyl-L-alanyl-D-gamma-glutamyl-meso-2,6-diaminoheptanedioate(4-) + ATP + D-alanyl-D-alanine  (intracellular)
   Genes: Pden_0587 or MetaCyc_GCVQ_598_MONOMER

15. UDP-N-acetylmuramoyl-L-alanyl-D-glutamate:(L)-meso-2,6-diaminoheptanedioate gamma-ligase (ADP-forming), EC 6.3.2.13
   H(+) + UDP-N-acetylmuramoyl-L-alanyl-D-gamma-glutamyl-meso-2,6-diaminoheptanedioate(4-) + ADP + phosphate <-> ATP + meso-2,6-diaminopimelic acid dizwitterion + UDP-N-acetylmuramoyl-L-alanyl-D-glutamate(4-)  (intracellular)
   Genes: Pden_0586 or MetaCyc_GCVQ_597_MONOMER

16. LL-2,6-Diaminoheptanedioate 2-epimerase, EC 5.1.1.7
   (2S,6S)-2,6-diaminopimelic acid dizwitterion <-> meso-2,6-diaminopimelic acid dizwitterion  (intracellular)
   Genes: Pden_0395 or MetaCyc_GCVQ_403_MONOMER

17. 2-Hydroxybutane-1,2,4-tricarboxylate hydro-lyase, EC 4.2.1.114, 4.2.1.36, 4.2.1.79
   H2O + but-1-ene-1,2,4-tricarboxylate <-> (2R)-homocitrate  (intracellular)
   Genes: Pden_3071 or Pden_4301

Genes: Pden_0862, MetaCyc_GCVQ_874_MONOMER, Pden_2775, MetaCyc_GCVQ_2816_MONOMER, Pden_3678, MetaCyc_GCVQ_3721_MONOMER, Pden_0587, MetaCyc_GCVQ_598_MONOMER, Pden_0704, Pden_3424, Pden_4753, Pden_4867, Pden_4876, MetaCyc_GCVQ_4709_MONOMER, MetaCyc_GCVQ_4796_MONOMER, MetaCyc_GCVQ_4910_MONOMER, MetaCyc_GCVQ_4919_MONOMER, MetaCyc_GCVQ_3467_MONOMER, MetaCyc_GCVQ_715_MONOMER, Pden_2798, Pden_2514, Pden_2041, Pden_2842, Pden_3894, MetaCyc_GCVQ_2884_MONOMER, MetaCyc_GCVQ_3937_MONOMER, Pden_0395, MetaCyc_GCVQ_403_MONOMER, Pden_1290, Pden_2020, MetaCyc_GCVQ_1305_MONOMER, MetaCyc_GCVQ_2059_MONOMER, MetaCyc_GCVQ_2361_MONOMER, Pden_2709, Pden_0586, MetaCyc_GCVQ_597_MONOMER, Pden_3071, Pden_4301

Subsystem: Lysine biosynthesis